One subsystem of KBase model GCF_000020165.1, a genome-scale metabolic model of Clostridium botulinum B str. Eklund 17B (NRP): 4 reactions and 4 genes.
The model file names no subsystems; reactions are grouped by the subsystem or pathway that their identifiers have in BiGG, VMH, KEGG or MetaCyc, so a group may be only a fragment of its pathway.

1. 2-Deoxy-5-keto-D-gluconic acid 6-phosphate Dihydroxyacetone phosphate-lyase, EC 4.1.2.29
   DKHP <=> Glycerone-phosphate + 3-Oxopropanoate  (cytosol)
   Genes: CLL_RS23905

2. 2,4,6/3,5-Pentahydroxycyclohexanone hydro-lyase, EC 4.2.1.44
   2-Inosose => H2O + DKDI  (cytosol)
   Genes: CLL_RS23930

3. 3D-(3,5/4)-Trihydroxycyclohexane-1,2-dione acylhydrolase (decyclizing), EC 3.7.1.-, 3.7.1.22
   H2O + DKDI => H+ + 5-Deoxy glucuronic acid  (cytosol)
   Genes: CLL_RS23920

4. 5-Deoxy-glucuranate isomerase, EC 5.3.1.-
   5-Deoxy glucuronic acid <=> DKH  (cytosol)
   Genes: CLL_RS23915

Subsystem: Inositol phosphate metabolism